Sulfur metabolism in Desulfotomaculum guttoideum DSM 4024
Subsystem of EMBL GEMs Desulfotomaculum guttoideum DSM 4024, a genome-scale metabolic model of Desulfotomaculum guttoideum DSM 4024. It holds 4 reactions and 1 gene.
The model file names no subsystems; reactions are grouped by the subsystem or pathway that their identifiers have in BiGG, VMH, KEGG or MetaCyc, so a group may be only a fragment of its pathway.

1. Adenosine 5'-phosphosulfate reductase; (APSR), EC 1.8.4.10
   Adenosine 5'-phosphosulfate + Reduced thioredoxin -> AMP + 2 H+ + Sulfite + Oxidized thioredoxin  (cytosol)

2. Thiosulfate Reductase (TSULR3e), EC 2.8.1.3
   2 Reduced glutathione + Thiosulfate <-> Oxidized glutathione + Hydrogen sulfide + Sulfite  (cytosol)

3. FMNH2 dependent monooxygenase (FDMOtau)
   Reduced FMN + O2 + Taurine -> Aminoacetaldehyde + FMN + H+ + H2O + Sulfite  (cytosol)

4. Aminoacetaldehyde oxidation (ALDD31)
   Aminoacetaldehyde + H2O + NAD+ -> Glycine + 2 H+ + NADH  (cytosol)
   Genes: WP_092248737.1